# Cardiolipin Biosynthesis CL(10:0/i-16:0/19:0/i-24:0) (SMP0181724, PW183416)

Organism: Homo sapiens
Category: Metabolic

## Description
Cardiolipin (CL) is an important component of the inner mitochondrial membrane where it constitutes about 20% of the total lipid composition. It is essential for the optimal function of numerous enzymes that are involved in mitochondrial energy metabolism (Wikipedia). Cardiolipin biosynthesis occurs mainly in the mitochondria, but there also exists an alternative synthesis route for CDP-diacylglycerol that takes place in the endoplasmic reticulum. This second route may supplement this pathway. All membrane-localized enzymes are coloured dark green in the image. First, dihydroxyacetone phosphate (or glycerone phosphate) from glycolysis is used by the cytosolic enzyme glycerol-3-phosphate dehydrogenase [NAD(+)] to synthesize sn-glycerol 3-phosphate. Second, the mitochondrial outer membrane enzyme glycerol-3-phosphate acyltransferase esterifies an acyl-group to the sn-1 position of sn-glycerol 3-phosphate to form 1-acyl-sn-glycerol 3-phosphate (lysophosphatidic acid or LPA). Third, the enzyme 1-acyl-sn-glycerol-3-phosphate acyltransferase converts LPA into phosphatidic acid (PA or 1,2-diacyl-sn-glycerol 3-phosphate) by esterifying an acyl-group to the sn-2 position of the glycerol backbone. PA is then transferred to the inner mitochondrial membrane to continue cardiolipin synthesis. Fourth, magnesium-dependent phosphatidate cytidylyltransferase catalyzes the conversion of PA into CDP-diacylglycerol. Fifth, CDP-diacylglycerol--glycerol-3-phosphate 3-phosphatidyltransferase synthesizes phosphatidylglycerophosphate (PGP). Sixth, phosphatidylglycerophosphatase and protein-tyrosine phosphatase dephosphorylates PGP to form phosphatidylglycerol (PG). Last, cardiolipin synthase catalyzes the synthesis of cardiolipin by transferring a phosphatidyl group from a second CDP-diacylglycerol to PG. It requires a divalent metal cation cofactor.

## References
PMID 16678169, PMID 21173190, PMID 22409430, PMID 18238778, PMID 24549054, PMID 7772607, PMID 14702039, PMID 17974005